reduced_model_WT_P2_Bio143 (LewisLabUCSD/iCHO3K): TRANSPORT, EXTRACELLULAR (part 4 of 6)
Organism: an organism or community that the file does not name
926 reactions and 196 genes.

466. Amino Acid-Polyamine-Organocation (APC) TCDB:2.A.3.8.1
   l-homoserine [cytosol] + l-leucine [extracellular space] <=> l-leucine [cytosol] + l-homoserine [extracellular space]
   Genes: Slc7a5 and Slc3a2

467. Amino Acid-Polyamine-Organocation (APC) TCDB:2.A.3.8.1
   l-homoserine [cytosol] + l-proline [extracellular space] <=> l-proline [cytosol] + l-homoserine [extracellular space]
   Genes: Slc7a5 and Slc3a2

468. Amino Acid-Polyamine-Organocation (APC) TCDB:2.A.3.8.1
   l-homoserine [cytosol] + l-valine [extracellular space] <=> l-valine [cytosol] + l-homoserine [extracellular space]
   Genes: Slc7a5 and Slc3a2

469. Amino Acid-Polyamine-Organocation (APC) TCDB:2.A.3.8.1
   l-homoserine [cytosol] + l-threonine [extracellular space] <=> l-threonine [cytosol] + l-homoserine [extracellular space]
   Genes: Slc7a5 and Slc3a2

470. Amino Acid-Polyamine-Organocation (APC) TCDB:2.A.3.8.1
   l-isoleucine [cytosol] + l-homoserine [extracellular space] <=> l-homoserine [cytosol] + l-isoleucine [extracellular space]
   Genes: Slc7a5 and Slc3a2

471. Y+LAT2 Utilized transport
   l-homoserine [cytosol] + sodium [extracellular space] + l-serine [extracellular space] => l-serine [cytosol] + sodium [cytosol] + l-homoserine [extracellular space]
   Genes: Slc7a6 and Slc3a2

472. Y+LAT2 Utilized transport
   l-serine [cytosol] + sodium [extracellular space] + l-homoserine [extracellular space] => l-homoserine [cytosol] + sodium [cytosol] + l-serine [extracellular space]
   Genes: Slc7a6 and Slc3a2

473. Y+LAT2 Utilized transport
   l-homoserine [cytosol] + sodium [extracellular space] + l-methionine [extracellular space] => l-methionine [cytosol] + sodium [cytosol] + l-homoserine [extracellular space]
   Genes: Slc7a6 and Slc3a2

474. Y+LAT2 Utilized transport
   l-methionine [cytosol] + sodium [extracellular space] + l-homoserine [extracellular space] => l-homoserine [cytosol] + sodium [cytosol] + l-methionine [extracellular space]
   Genes: Slc7a6 and Slc3a2

475. Y+LAT2 Utilized transport
   l-homoserine [cytosol] + sodium [extracellular space] + l-tryptophan [extracellular space] => l-tryptophan [cytosol] + sodium [cytosol] + l-homoserine [extracellular space]
   Genes: Slc7a6 and Slc3a2

476. Y+LAT2 Utilized transport
   l-tryptophan [cytosol] + sodium [extracellular space] + l-homoserine [extracellular space] => l-homoserine [cytosol] + sodium [cytosol] + l-tryptophan [extracellular space]
   Genes: Slc7a6 and Slc3a2

477. Y+LAT2 Utilized transport
   l-homoserine [cytosol] + sodium [extracellular space] + l-phenylalanine [extracellular space] => l-phenylalanine [cytosol] + sodium [cytosol] + l-homoserine [extracellular space]
   Genes: Slc7a6 and Slc3a2

478. Y+LAT2 Utilized transport
   l-phenylalanine [cytosol] + sodium [extracellular space] + l-homoserine [extracellular space] => l-homoserine [cytosol] + sodium [cytosol] + l-phenylalanine [extracellular space]
   Genes: Slc7a6 and Slc3a2

479. Y+LAT2 Utilized transport
   l-homoserine [cytosol] + sodium [extracellular space] + l-tyrosine [extracellular space] => l-tyrosine [cytosol] + sodium [cytosol] + l-homoserine [extracellular space]
   Genes: Slc7a6 and Slc3a2

480. Y+LAT2 Utilized transport
   l-tyrosine [cytosol] + sodium [extracellular space] + l-homoserine [extracellular space] => l-homoserine [cytosol] + sodium [cytosol] + l-tyrosine [extracellular space]
   Genes: Slc7a6 and Slc3a2

481. Y+LAT2 Utilized transport
   l-homoserine [cytosol] + l-leucine [extracellular space] + sodium [extracellular space] => l-leucine [cytosol] + sodium [cytosol] + l-homoserine [extracellular space]
   Genes: Slc7a6 and Slc3a2

482. Y+LAT2 Utilized transport
   l-leucine [cytosol] + sodium [extracellular space] + l-homoserine [extracellular space] => l-homoserine [cytosol] + l-leucine [extracellular space] + sodium [cytosol]
   Genes: Slc7a6 and Slc3a2

483. Y+LAT2 Utilized transport
   l-homoserine [cytosol] + sodium [extracellular space] + l-proline [extracellular space] => l-proline [cytosol] + sodium [cytosol] + l-homoserine [extracellular space]
   Genes: Slc7a6 and Slc3a2

484. Y+LAT2 Utilized transport
   l-proline [cytosol] + sodium [extracellular space] + l-homoserine [extracellular space] => l-homoserine [cytosol] + sodium [cytosol] + l-proline [extracellular space]
   Genes: Slc7a6 and Slc3a2

485. Y+LAT2 Utilized transport
   l-homoserine [cytosol] + sodium [extracellular space] + l-valine [extracellular space] => l-valine [cytosol] + sodium [cytosol] + l-homoserine [extracellular space]
   Genes: Slc7a6 and Slc3a2

486. Y+LAT2 Utilized transport
   l-valine [cytosol] + sodium [extracellular space] + l-homoserine [extracellular space] => l-homoserine [cytosol] + sodium [cytosol] + l-valine [extracellular space]
   Genes: Slc7a6 and Slc3a2

487. Y+LAT2 Utilized transport
   l-homoserine [cytosol] + sodium [extracellular space] + l-threonine [extracellular space] => l-threonine [cytosol] + sodium [cytosol] + l-homoserine [extracellular space]
   Genes: Slc7a6 and Slc3a2

488. Y+LAT2 Utilized transport
   l-threonine [cytosol] + sodium [extracellular space] + l-homoserine [extracellular space] => l-homoserine [cytosol] + sodium [cytosol] + l-threonine [extracellular space]
   Genes: Slc7a6 and Slc3a2

489. Y+LAT2 Utilized transport
   l-homoserine [cytosol] + sodium [extracellular space] + l-isoleucine [extracellular space] => l-isoleucine [cytosol] + sodium [cytosol] + l-homoserine [extracellular space]
   Genes: Slc7a6 and Slc3a2

490. Y+LAT2 Utilized transport
   l-isoleucine [cytosol] + sodium [extracellular space] + l-homoserine [extracellular space] => l-homoserine [cytosol] + sodium [cytosol] + l-isoleucine [extracellular space]
   Genes: Slc7a6 and Slc3a2

491. Amino Acid-Polyamine-Organocation (APC) TCDB:2.A.3.8.15
   l-homoserine [cytosol] + l-lysinium(1+) [extracellular space] => l-lysinium(1+) [cytosol] + l-homoserine [extracellular space]
   Genes: (Slc7a6 or Slc7a9) and Slc3a2

492. Y+LAT2 Utilized transport
   l-lysinium(1+) [cytosol] + sodium [extracellular space] + l-homoserine [extracellular space] => l-homoserine [cytosol] + sodium [cytosol] + l-lysinium(1+) [extracellular space]
   Genes: Slc7a6 and Slc3a2

493. Amino Acid-Polyamine-Organocation (APC) TCDB:2.A.3.8.15
   l-homoserine [cytosol] + l-argininium(1+) [extracellular space] => l-argininium(1+) [cytosol] + l-homoserine [extracellular space]
   Genes: (Slc7a6 or Slc7a9) and Slc3a2

494. Y+LAT2 Utilized transport
   ornithine [cytosol] + sodium [extracellular space] + l-homoserine [extracellular space] => ornithine [extracellular space] + l-homoserine [cytosol] + sodium [cytosol]
   Genes: Slc7a6 and Slc3a2

495. Amino Acid-Polyamine-Organocation (APC) TCDB:2.A.3.8.15
   ornithine [extracellular space] + l-homoserine [cytosol] => ornithine [cytosol] + l-homoserine [extracellular space]
   Genes: (Slc7a6 or Slc7a9) and Slc3a2

496. Y+LAT2 Utilized transport
   l-histidine [cytosol] + sodium [extracellular space] + l-homoserine [extracellular space] => l-homoserine [cytosol] + sodium [cytosol] + l-histidine [extracellular space]
   Genes: Slc7a6 and Slc3a2

497. Amino Acid-Polyamine-Organocation (APC) TCDB:2.A.3.8.15
   l-methionine [cytosol] + l-histidine [extracellular space] => l-histidine [cytosol] + l-methionine [extracellular space]
   Genes: (Slc7a6 or Slc7a9) and Slc3a2

498. Y+LAT2 Utilized transport
   l-histidine [cytosol] + sodium [extracellular space] + l-alanine [extracellular space] => l-alanine [cytosol] + sodium [cytosol] + l-histidine [extracellular space]
   Genes: Slc7a6 and Slc3a2

499. Amino Acid-Polyamine-Organocation (APC) TCDB:2.A.3.8.15
   l-tryptophan [cytosol] + l-histidine [extracellular space] => l-histidine [cytosol] + l-tryptophan [extracellular space]
   Genes: (Slc7a6 or Slc7a9) and Slc3a2

500. Y+LAT2 Utilized transport
   l-histidine [cytosol] + sodium [extracellular space] + l-serine [extracellular space] => l-serine [cytosol] + sodium [cytosol] + l-histidine [extracellular space]
   Genes: Slc7a6 and Slc3a2

501. Amino Acid-Polyamine-Organocation (APC) TCDB:2.A.3.8.15
   l-tyrosine [cytosol] + l-histidine [extracellular space] => l-histidine [cytosol] + l-tyrosine [extracellular space]
   Genes: (Slc7a6 or Slc7a9) and Slc3a2

502. Y+LAT2 Utilized transport
   l-histidine [cytosol] + sodium [extracellular space] + l-methionine [extracellular space] => l-methionine [cytosol] + sodium [cytosol] + l-histidine [extracellular space]
   Genes: Slc7a6 and Slc3a2

503. Amino Acid-Polyamine-Organocation (APC) TCDB:2.A.3.8.15
   l-leucine [cytosol] + l-histidine [extracellular space] => l-histidine [cytosol] + l-leucine [extracellular space]
   Genes: (Slc7a6 or Slc7a9) and Slc3a2

504. Y+LAT2 Utilized transport
   l-histidine [cytosol] + sodium [extracellular space] + l-tryptophan [extracellular space] => l-tryptophan [cytosol] + sodium [cytosol] + l-histidine [extracellular space]
   Genes: Slc7a6 and Slc3a2

505. Amino Acid-Polyamine-Organocation (APC) TCDB:2.A.3.8.15
   l-proline [cytosol] + l-histidine [extracellular space] => l-histidine [cytosol] + l-proline [extracellular space]
   Genes: (Slc7a6 or Slc7a9) and Slc3a2

506. Y+LAT2 Utilized transport
   l-histidine [cytosol] + sodium [extracellular space] + l-phenylalanine [extracellular space] => l-phenylalanine [cytosol] + sodium [cytosol] + l-histidine [extracellular space]
   Genes: Slc7a6 and Slc3a2

507. Amino Acid-Polyamine-Organocation (APC) TCDB:2.A.3.8.15
   l-valine [cytosol] + l-histidine [extracellular space] => l-histidine [cytosol] + l-valine [extracellular space]
   Genes: (Slc7a6 or Slc7a9) and Slc3a2

508. Y+LAT2 Utilized transport
   l-histidine [cytosol] + sodium [extracellular space] + l-tyrosine [extracellular space] => l-tyrosine [cytosol] + sodium [cytosol] + l-histidine [extracellular space]
   Genes: Slc7a6 and Slc3a2

509. Amino Acid-Polyamine-Organocation (APC) TCDB:2.A.3.8.15
   l-threonine [cytosol] + l-histidine [extracellular space] => l-histidine [cytosol] + l-threonine [extracellular space]
   Genes: (Slc7a6 or Slc7a9) and Slc3a2

510. Y+LAT2 Utilized transport
   l-histidine [cytosol] + l-leucine [extracellular space] + sodium [extracellular space] => l-leucine [cytosol] + sodium [cytosol] + l-histidine [extracellular space]
   Genes: Slc7a6 and Slc3a2

511. Amino Acid-Polyamine-Organocation (APC) TCDB:2.A.3.8.15
   l-homoserine [cytosol] + l-histidine [extracellular space] => l-histidine [cytosol] + l-homoserine [extracellular space]
   Genes: (Slc7a6 or Slc7a9) and Slc3a2

512. Y+LAT2 Utilized transport
   l-histidine [cytosol] + sodium [extracellular space] + l-proline [extracellular space] => l-proline [cytosol] + sodium [cytosol] + l-histidine [extracellular space]
   Genes: Slc7a6 and Slc3a2

513. Amino Acid-Polyamine-Organocation (APC) TCDB:2.A.3.8.15
   l-isoleucine [cytosol] + l-histidine [extracellular space] => l-histidine [cytosol] + l-isoleucine [extracellular space]
   Genes: (Slc7a6 or Slc7a9) and Slc3a2

514. Y+LAT2 Utilized transport
   l-histidine [cytosol] + sodium [extracellular space] + l-valine [extracellular space] => l-valine [cytosol] + sodium [cytosol] + l-histidine [extracellular space]
   Genes: Slc7a6 and Slc3a2

515. transport of L-Valine by LAT1 in association with 4F2hc, across the apical surface of the memebranes and Amino Acid-Polyamine-Organocation (APC) TCDB:2.A.3.8.1
   l-leucine [cytosol] + l-valine [extracellular space] <=> l-valine [cytosol] + l-leucine [extracellular space]
   Genes: Slc7a5 and Slc3a2

516. transport of L-Isoleucine by LAT1 in association with 4F2hc, across the apical surface of the memebranes and Amino Acid-Polyamine-Organocation (APC) TCDB:2.A.3.8.1
   l-leucine [cytosol] + l-isoleucine [extracellular space] <=> l-isoleucine [cytosol] + l-leucine [extracellular space]
   Genes: Slc7a5 and Slc3a2

517. L-isoleucine transport via diffusion (extracellular to cytosol)
   l-isoleucine [extracellular space] <=> l-isoleucine [cytosol]
   Genes: Slc43a1 or Slc43a2

518. Amino Acid-Polyamine-Organocation (APC) TCDB:2.A.3.8.1
   l-isoleucine [cytosol] + l-serine [extracellular space] <=> l-serine [cytosol] + l-isoleucine [extracellular space]
   Genes: Slc7a5

519. Amino Acid-Polyamine-Organocation (APC) TCDB:2.A.3.8.1
   l-isoleucine [cytosol] + l-methionine [extracellular space] <=> l-methionine [cytosol] + l-isoleucine [extracellular space]
   Genes: Slc7a5

520. Amino Acid-Polyamine-Organocation (APC) TCDB:2.A.3.8.1
   l-isoleucine [cytosol] + l-tryptophan [extracellular space] <=> l-tryptophan [cytosol] + l-isoleucine [extracellular space]
   Genes: Slc7a5

521. Amino Acid-Polyamine-Organocation (APC) TCDB:2.A.3.8.1
   l-isoleucine [cytosol] + l-tyrosine [extracellular space] <=> l-tyrosine [cytosol] + l-isoleucine [extracellular space]
   Genes: Slc7a5

522. Amino Acid-Polyamine-Organocation (APC) TCDB:2.A.3.8.1
   l-isoleucine [cytosol] + l-proline [extracellular space] <=> l-proline [cytosol] + l-isoleucine [extracellular space]
   Genes: Slc7a5 and Slc3a2

523. Amino Acid-Polyamine-Organocation (APC) TCDB:2.A.3.8.1
   l-isoleucine [cytosol] + l-valine [extracellular space] <=> l-valine [cytosol] + l-isoleucine [extracellular space]
   Genes: Slc7a5 and Slc3a2

524. Amino Acid-Polyamine-Organocation (APC) TCDB:2.A.3.8.1
   l-isoleucine [cytosol] + l-threonine [extracellular space] <=> l-threonine [cytosol] + l-isoleucine [extracellular space]
   Genes: Slc7a5 and Slc3a2

525. Y+LAT2 Utilized transport
   l-serine [cytosol] + sodium [extracellular space] + l-isoleucine [extracellular space] => l-isoleucine [cytosol] + sodium [cytosol] + l-serine [extracellular space]
   Genes: Slc7a6 and Slc3a2

526. Y+LAT2 Utilized transport
   l-isoleucine [cytosol] + sodium [extracellular space] + l-serine [extracellular space] => l-serine [cytosol] + sodium [cytosol] + l-isoleucine [extracellular space]
   Genes: Slc7a6 and Slc3a2

527. Y+LAT2 Utilized transport
   l-methionine [cytosol] + sodium [extracellular space] + l-isoleucine [extracellular space] => l-isoleucine [cytosol] + sodium [cytosol] + l-methionine [extracellular space]
   Genes: Slc7a6 and Slc3a2

528. Y+LAT2 Utilized transport
   l-isoleucine [cytosol] + sodium [extracellular space] + l-methionine [extracellular space] => l-methionine [cytosol] + sodium [cytosol] + l-isoleucine [extracellular space]
   Genes: Slc7a6 and Slc3a2

529. Y+LAT2 Utilized transport
   l-tryptophan [cytosol] + sodium [extracellular space] + l-isoleucine [extracellular space] => l-isoleucine [cytosol] + sodium [cytosol] + l-tryptophan [extracellular space]
   Genes: Slc7a6 and Slc3a2

530. Y+LAT2 Utilized transport
   l-isoleucine [cytosol] + sodium [extracellular space] + l-tryptophan [extracellular space] => l-tryptophan [cytosol] + sodium [cytosol] + l-isoleucine [extracellular space]
   Genes: Slc7a6 and Slc3a2

531. Y+LAT2 Utilized transport
   l-phenylalanine [cytosol] + sodium [extracellular space] + l-isoleucine [extracellular space] => l-isoleucine [cytosol] + sodium [cytosol] + l-phenylalanine [extracellular space]
   Genes: Slc7a6 and Slc3a2

532. Y+LAT2 Utilized transport
   l-isoleucine [cytosol] + sodium [extracellular space] + l-phenylalanine [extracellular space] => l-phenylalanine [cytosol] + sodium [cytosol] + l-isoleucine [extracellular space]
   Genes: Slc7a6 and Slc3a2

533. Y+LAT2 Utilized transport
   l-tyrosine [cytosol] + sodium [extracellular space] + l-isoleucine [extracellular space] => l-isoleucine [cytosol] + sodium [cytosol] + l-tyrosine [extracellular space]
   Genes: Slc7a6 and Slc3a2

534. Y+LAT2 Utilized transport
   l-isoleucine [cytosol] + sodium [extracellular space] + l-tyrosine [extracellular space] => l-tyrosine [cytosol] + sodium [cytosol] + l-isoleucine [extracellular space]
   Genes: Slc7a6 and Slc3a2

535. Y+LAT2 Utilized transport
   l-leucine [cytosol] + sodium [extracellular space] + l-isoleucine [extracellular space] => l-isoleucine [cytosol] + l-leucine [extracellular space] + sodium [cytosol]
   Genes: Slc7a6 and Slc3a2

536. Y+LAT2 Utilized transport
   l-isoleucine [cytosol] + l-leucine [extracellular space] + sodium [extracellular space] => l-leucine [cytosol] + sodium [cytosol] + l-isoleucine [extracellular space]
   Genes: Slc7a6 and Slc3a2

537. Y+LAT2 Utilized transport
   l-proline [cytosol] + sodium [extracellular space] + l-isoleucine [extracellular space] => l-isoleucine [cytosol] + sodium [cytosol] + l-proline [extracellular space]
   Genes: Slc7a6 and Slc3a2

538. Y+LAT2 Utilized transport
   l-isoleucine [cytosol] + sodium [extracellular space] + l-proline [extracellular space] => l-proline [cytosol] + sodium [cytosol] + l-isoleucine [extracellular space]
   Genes: Slc7a6 and Slc3a2

539. Y+LAT2 Utilized transport
   l-valine [cytosol] + sodium [extracellular space] + l-isoleucine [extracellular space] => l-isoleucine [cytosol] + sodium [cytosol] + l-valine [extracellular space]
   Genes: Slc7a6 and Slc3a2

540. Y+LAT2 Utilized transport
   l-isoleucine [cytosol] + sodium [extracellular space] + l-valine [extracellular space] => l-valine [cytosol] + sodium [cytosol] + l-isoleucine [extracellular space]
   Genes: Slc7a6 and Slc3a2

541. Y+LAT2 Utilized transport
   l-threonine [cytosol] + sodium [extracellular space] + l-isoleucine [extracellular space] => l-isoleucine [cytosol] + sodium [cytosol] + l-threonine [extracellular space]
   Genes: Slc7a6 and Slc3a2

542. Y+LAT2 Utilized transport
   l-isoleucine [cytosol] + sodium [extracellular space] + l-threonine [extracellular space] => l-threonine [cytosol] + sodium [cytosol] + l-isoleucine [extracellular space]
   Genes: Slc7a6 and Slc3a2

543. Y+LAT2 Utilized transport
   l-lysinium(1+) [cytosol] + sodium [extracellular space] + l-isoleucine [extracellular space] => l-isoleucine [cytosol] + sodium [cytosol] + l-lysinium(1+) [extracellular space]
   Genes: Slc7a6 and Slc3a2

544. Amino Acid-Polyamine-Organocation (APC) TCDB:2.A.3.8.15
   l-isoleucine [cytosol] + l-lysinium(1+) [extracellular space] => l-lysinium(1+) [cytosol] + l-isoleucine [extracellular space]
   Genes: (Slc7a6 or Slc7a9) and Slc3a2

545. Y+LAT2 Utilized transport
   ornithine [cytosol] + sodium [extracellular space] + l-isoleucine [extracellular space] => ornithine [extracellular space] + l-isoleucine [cytosol] + sodium [cytosol]
   Genes: Slc7a6 and Slc3a2

546. Amino Acid-Polyamine-Organocation (APC) TCDB:2.A.3.8.15
   l-isoleucine [cytosol] + l-argininium(1+) [extracellular space] => l-argininium(1+) [cytosol] + l-isoleucine [extracellular space]
   Genes: (Slc7a6 or Slc7a9) and Slc3a2

547. Y+LAT2 Utilized transport
   l-histidine [cytosol] + sodium [extracellular space] + l-isoleucine [extracellular space] => l-isoleucine [cytosol] + sodium [cytosol] + l-histidine [extracellular space]
   Genes: Slc7a6 and Slc3a2

548. Amino Acid-Polyamine-Organocation (APC) TCDB:2.A.3.8.15
   ornithine [extracellular space] + l-isoleucine [cytosol] => ornithine [cytosol] + l-isoleucine [extracellular space]
   Genes: (Slc7a6 or Slc7a9) and Slc3a2

549. Y+LAT2 Utilized transport
   l-citrulline [cytosol] + sodium [extracellular space] + l-isoleucine [extracellular space] => l-isoleucine [cytosol] + sodium [cytosol] + l-citrulline [extracellular space]
   Genes: Slc7a6 and Slc3a2

550. Y+LAT2 Utilized transport
   ornithine [cytosol] + sodium [extracellular space] + l-methionine [extracellular space] => ornithine [extracellular space] + l-methionine [cytosol] + sodium [cytosol]
   Genes: Slc7a6 and Slc3a2

551. Y+LAT2 Utilized transport
   l-methionine [cytosol] + sodium [extracellular space] + l-serine [extracellular space] => l-serine [cytosol] + sodium [cytosol] + l-methionine [extracellular space]
   Genes: Slc7a6 and Slc3a2

552. Y+LAT2 Utilized transport
   l-serine [cytosol] + sodium [extracellular space] + l-methionine [extracellular space] => l-methionine [cytosol] + sodium [cytosol] + l-serine [extracellular space]
   Genes: Slc7a6 and Slc3a2

553. Y+LAT2 Utilized transport
   l-methionine [cytosol] + sodium [extracellular space] + l-tryptophan [extracellular space] => l-tryptophan [cytosol] + sodium [cytosol] + l-methionine [extracellular space]
   Genes: Slc7a6 and Slc3a2

554. Y+LAT2 Utilized transport
   l-tryptophan [cytosol] + sodium [extracellular space] + l-methionine [extracellular space] => l-methionine [cytosol] + sodium [cytosol] + l-tryptophan [extracellular space]
   Genes: Slc7a6 and Slc3a2

555. Y+LAT2 Utilized transport
   l-methionine [cytosol] + sodium [extracellular space] + l-phenylalanine [extracellular space] => l-phenylalanine [cytosol] + sodium [cytosol] + l-methionine [extracellular space]
   Genes: Slc7a6 and Slc3a2

556. Y+LAT2 Utilized transport
   l-phenylalanine [cytosol] + sodium [extracellular space] + l-methionine [extracellular space] => l-methionine [cytosol] + sodium [cytosol] + l-phenylalanine [extracellular space]
   Genes: Slc7a6 and Slc3a2

557. Y+LAT2 Utilized transport
   l-methionine [cytosol] + sodium [extracellular space] + l-tyrosine [extracellular space] => l-tyrosine [cytosol] + sodium [cytosol] + l-methionine [extracellular space]
   Genes: Slc7a6 and Slc3a2

558. Y+LAT2 Utilized transport
   l-tyrosine [cytosol] + sodium [extracellular space] + l-methionine [extracellular space] => l-methionine [cytosol] + sodium [cytosol] + l-tyrosine [extracellular space]
   Genes: Slc7a6 and Slc3a2

559. Y+LAT2 Utilized transport
   l-methionine [cytosol] + l-leucine [extracellular space] + sodium [extracellular space] => l-leucine [cytosol] + sodium [cytosol] + l-methionine [extracellular space]
   Genes: Slc7a6 and Slc3a2

560. L-leucine transport via diffusion (extracellular to cytosol)
   l-leucine [extracellular space] <=> l-leucine [cytosol]
   Genes: Slc43a1 or Slc43a2

561. Transport of L-Kynurenine
   l-leucine [cytosol] + l-kynurenine [extracellular space] => l-kynurenine [cytosol] + l-leucine [extracellular space]
   Genes: Slc43a1

562. Transport of L-Kynurenine
   l-kynurenine [extracellular space] <=> l-kynurenine [cytosol]
   Genes: Slc43a1 or Slc43a2

563. L-leucine transport in via sodium symport
   l-leucine [extracellular space] + sodium [extracellular space] => l-leucine [cytosol] + sodium [cytosol]
   Genes: Slc38a2

564. Amino Acid-Polyamine-Organocation (APC) TCDB:2.A.3.8.1
   l-leucine [cytosol] + l-serine [extracellular space] <=> l-serine [cytosol] + l-leucine [extracellular space]
   Genes: Slc7a5

565. Amino Acid-Polyamine-Organocation (APC) TCDB:2.A.3.8.1
   l-leucine [cytosol] + l-tryptophan [extracellular space] <=> l-tryptophan [cytosol] + l-leucine [extracellular space]
   Genes: Slc7a5

566. Amino Acid-Polyamine-Organocation (APC) TCDB:2.A.3.8.1
   l-leucine [cytosol] + l-tyrosine [extracellular space] <=> l-tyrosine [cytosol] + l-leucine [extracellular space]
   Genes: Slc7a5

567. Amino Acid-Polyamine-Organocation (APC) TCDB:2.A.3.8.1
   l-proline [cytosol] + l-leucine [extracellular space] <=> l-leucine [cytosol] + l-proline [extracellular space]
   Genes: Slc7a5 and Slc3a2

568. Amino Acid-Polyamine-Organocation (APC) TCDB:2.A.3.8.1
   l-threonine [cytosol] + l-leucine [extracellular space] <=> l-leucine [cytosol] + l-threonine [extracellular space]
   Genes: Slc7a5 and Slc3a2

569. Y+LAT2 Utilized transport
   l-leucine [cytosol] + sodium [extracellular space] + l-serine [extracellular space] => l-serine [cytosol] + l-leucine [extracellular space] + sodium [cytosol]
   Genes: Slc7a6 and Slc3a2

570. Y+LAT2 Utilized transport
   l-serine [cytosol] + l-leucine [extracellular space] + sodium [extracellular space] => l-leucine [cytosol] + sodium [cytosol] + l-serine [extracellular space]
   Genes: Slc7a6 and Slc3a2

571. Y+LAT2 Utilized transport
   l-leucine [cytosol] + sodium [extracellular space] + l-methionine [extracellular space] => l-methionine [cytosol] + l-leucine [extracellular space] + sodium [cytosol]
   Genes: Slc7a6 and Slc3a2

572. Y+LAT2 Utilized transport
   l-tryptophan [cytosol] + l-leucine [extracellular space] + sodium [extracellular space] => l-leucine [cytosol] + sodium [cytosol] + l-tryptophan [extracellular space]
   Genes: Slc7a6 and Slc3a2

573. Y+LAT2 Utilized transport
   l-leucine [cytosol] + sodium [extracellular space] + l-tryptophan [extracellular space] => l-tryptophan [cytosol] + l-leucine [extracellular space] + sodium [cytosol]
   Genes: Slc7a6 and Slc3a2

574. Y+LAT2 Utilized transport
   l-phenylalanine [cytosol] + l-leucine [extracellular space] + sodium [extracellular space] => l-leucine [cytosol] + sodium [cytosol] + l-phenylalanine [extracellular space]
   Genes: Slc7a6 and Slc3a2

575. Y+LAT2 Utilized transport
   l-leucine [cytosol] + sodium [extracellular space] + l-phenylalanine [extracellular space] => l-phenylalanine [cytosol] + l-leucine [extracellular space] + sodium [cytosol]
   Genes: Slc7a6 and Slc3a2

576. Y+LAT2 Utilized transport
   l-tyrosine [cytosol] + l-leucine [extracellular space] + sodium [extracellular space] => l-leucine [cytosol] + sodium [cytosol] + l-tyrosine [extracellular space]
   Genes: Slc7a6 and Slc3a2

577. Y+LAT2 Utilized transport
   l-leucine [cytosol] + sodium [extracellular space] + l-tyrosine [extracellular space] => l-tyrosine [cytosol] + l-leucine [extracellular space] + sodium [cytosol]
   Genes: Slc7a6 and Slc3a2

578. Y+LAT2 Utilized transport
   l-proline [cytosol] + l-leucine [extracellular space] + sodium [extracellular space] => l-leucine [cytosol] + sodium [cytosol] + l-proline [extracellular space]
   Genes: Slc7a6 and Slc3a2

579. Y+LAT2 Utilized transport
   l-leucine [cytosol] + sodium [extracellular space] + l-proline [extracellular space] => l-proline [cytosol] + l-leucine [extracellular space] + sodium [cytosol]
   Genes: Slc7a6 and Slc3a2

580. Y+LAT2 Utilized transport
   l-valine [cytosol] + l-leucine [extracellular space] + sodium [extracellular space] => l-leucine [cytosol] + sodium [cytosol] + l-valine [extracellular space]
   Genes: Slc7a6 and Slc3a2

581. Y+LAT2 Utilized transport
   l-leucine [cytosol] + sodium [extracellular space] + l-valine [extracellular space] => l-valine [cytosol] + l-leucine [extracellular space] + sodium [cytosol]
   Genes: Slc7a6 and Slc3a2

582. Y+LAT2 Utilized transport
   l-threonine [cytosol] + l-leucine [extracellular space] + sodium [extracellular space] => l-leucine [cytosol] + sodium [cytosol] + l-threonine [extracellular space]
   Genes: Slc7a6 and Slc3a2

583. Y+LAT2 Utilized transport
   l-leucine [cytosol] + sodium [extracellular space] + l-threonine [extracellular space] => l-threonine [cytosol] + l-leucine [extracellular space] + sodium [cytosol]
   Genes: Slc7a6 and Slc3a2

584. L-serine/L-threonine Na-dependent exchange (Ser-L in)
   l-threonine [cytosol] + sodium [extracellular space] + l-serine [extracellular space] => l-serine [cytosol] + sodium [cytosol] + l-threonine [extracellular space]
   Genes: Slc1a5

585. L-serine/L-threonine Na-dependent exchange (Thr-L in)
   l-serine [cytosol] + sodium [extracellular space] + l-threonine [extracellular space] => l-threonine [cytosol] + sodium [cytosol] + l-serine [extracellular space]
   Genes: Slc1a5

586. L-serine via sodium symport
   sodium [extracellular space] + l-serine [extracellular space] => l-serine [cytosol] + sodium [cytosol]
   Genes: Slc38a1 or Slc38a2 or Slc38a4

587. Amino Acid-Polyamine-Organocation (APC) TCDB:2.A.3.8.1
   l-tryptophan [cytosol] + l-serine [extracellular space] <=> l-serine [cytosol] + l-tryptophan [extracellular space]
   Genes: Slc7a5

588. Amino Acid-Polyamine-Organocation (APC) TCDB:2.A.3.8.1
   l-tyrosine [cytosol] + l-serine [extracellular space] <=> l-serine [cytosol] + l-tyrosine [extracellular space]
   Genes: Slc7a5

589. Amino Acid-Polyamine-Organocation (APC) TCDB:2.A.3.8.1
   l-proline [cytosol] + l-serine [extracellular space] <=> l-serine [cytosol] + l-proline [extracellular space]
   Genes: Slc7a5

590. Na+/Proline-L symporter
   sodium [extracellular space] + l-proline [extracellular space] => l-proline [cytosol] + sodium [cytosol]
   Genes: Slc38a1 or Slc38a2 or Slc38a4

591. Amino Acid-Polyamine-Organocation (APC) TCDB:2.A.3.8.1
   l-proline [cytosol] + l-tryptophan [extracellular space] <=> l-tryptophan [cytosol] + l-proline [extracellular space]
   Genes: Slc7a5

592. Amino Acid-Polyamine-Organocation (APC) TCDB:2.A.3.8.1
   l-proline [cytosol] + l-phenylalanine [extracellular space] <=> l-phenylalanine [cytosol] + l-proline [extracellular space]
   Genes: Slc7a5

593. L-phenylalanine transport via diffusion (extracellular to cytosol)
   l-phenylalanine [extracellular space] <=> l-phenylalanine [cytosol]
   Genes: Slc16a10 or Slc43a2 or Slc43a1

594. Y+LAT2 Utilized transport
   l-phenylalanine [cytosol] + sodium [extracellular space] + l-serine [extracellular space] => l-serine [cytosol] + sodium [cytosol] + l-phenylalanine [extracellular space]
   Genes: Slc7a6 and Slc3a2

595. L-phenylalanine transport in via sodium symport
   sodium [extracellular space] + l-phenylalanine [extracellular space] => l-phenylalanine [cytosol] + sodium [cytosol]
   Genes: Slc38a2

596. Y+LAT2 Utilized transport
   l-phenylalanine [cytosol] + sodium [extracellular space] + l-tryptophan [extracellular space] => l-tryptophan [cytosol] + sodium [cytosol] + l-phenylalanine [extracellular space]
   Genes: Slc7a6 and Slc3a2

597. Y+LAT2 Utilized transport
   l-serine [cytosol] + sodium [extracellular space] + l-phenylalanine [extracellular space] => l-phenylalanine [cytosol] + sodium [cytosol] + l-serine [extracellular space]
   Genes: Slc7a6 and Slc3a2

598. Y+LAT2 Utilized transport
   l-phenylalanine [cytosol] + sodium [extracellular space] + l-tyrosine [extracellular space] => l-tyrosine [cytosol] + sodium [cytosol] + l-phenylalanine [extracellular space]
   Genes: Slc7a6 and Slc3a2

599. Y+LAT2 Utilized transport
   l-tryptophan [cytosol] + sodium [extracellular space] + l-phenylalanine [extracellular space] => l-phenylalanine [cytosol] + sodium [cytosol] + l-tryptophan [extracellular space]
   Genes: Slc7a6 and Slc3a2

600. Y+LAT2 Utilized transport
   l-phenylalanine [cytosol] + sodium [extracellular space] + l-proline [extracellular space] => l-proline [cytosol] + sodium [cytosol] + l-phenylalanine [extracellular space]
   Genes: Slc7a6 and Slc3a2

601. Y+LAT2 Utilized transport
   l-tyrosine [cytosol] + sodium [extracellular space] + l-phenylalanine [extracellular space] => l-phenylalanine [cytosol] + sodium [cytosol] + l-tyrosine [extracellular space]
   Genes: Slc7a6 and Slc3a2

602. Y+LAT2 Utilized transport
   l-phenylalanine [cytosol] + sodium [extracellular space] + l-valine [extracellular space] => l-valine [cytosol] + sodium [cytosol] + l-phenylalanine [extracellular space]
   Genes: Slc7a6 and Slc3a2

603. Y+LAT2 Utilized transport
   l-proline [cytosol] + sodium [extracellular space] + l-phenylalanine [extracellular space] => l-phenylalanine [cytosol] + sodium [cytosol] + l-proline [extracellular space]
   Genes: Slc7a6 and Slc3a2

604. Y+LAT2 Utilized transport
   l-phenylalanine [cytosol] + sodium [extracellular space] + l-threonine [extracellular space] => l-threonine [cytosol] + sodium [cytosol] + l-phenylalanine [extracellular space]
   Genes: Slc7a6 and Slc3a2

605. Y+LAT2 Utilized transport
   l-valine [cytosol] + sodium [extracellular space] + l-phenylalanine [extracellular space] => l-phenylalanine [cytosol] + sodium [cytosol] + l-valine [extracellular space]
   Genes: Slc7a6 and Slc3a2

606. Amino Acid-Polyamine-Organocation (APC) TCDB:2.A.3.8.15
   l-phenylalanine [cytosol] + l-lysinium(1+) [extracellular space] => l-lysinium(1+) [cytosol] + l-phenylalanine [extracellular space]
   Genes: (Slc7a6 or Slc7a9) and Slc3a2

607. Y+LAT2 Utilized transport
   l-lysinium(1+) [cytosol] + sodium [extracellular space] + l-methionine [extracellular space] => l-methionine [cytosol] + sodium [cytosol] + l-lysinium(1+) [extracellular space]
   Genes: Slc7a6 and Slc3a2

608. Amino Acid-Polyamine-Organocation (APC) TCDB:2.A.3.8.15
   l-serine [cytosol] + l-lysinium(1+) [extracellular space] => l-lysinium(1+) [cytosol] + l-serine [extracellular space]
   Genes: (Slc7a6 or Slc7a9) and Slc3a2

609. Y+LAT2 Utilized transport
   l-lysinium(1+) [cytosol] + sodium [extracellular space] + l-tryptophan [extracellular space] => l-tryptophan [cytosol] + sodium [cytosol] + l-lysinium(1+) [extracellular space]
   Genes: Slc7a6 and Slc3a2

610. Amino Acid-Polyamine-Organocation (APC) TCDB:2.A.3.8.15
   l-methionine [cytosol] + l-lysinium(1+) [extracellular space] => l-lysinium(1+) [cytosol] + l-methionine [extracellular space]
   Genes: (Slc7a6 or Slc7a9) and Slc3a2

611. Y+LAT2 Utilized transport
   l-lysinium(1+) [cytosol] + sodium [extracellular space] + l-phenylalanine [extracellular space] => l-phenylalanine [cytosol] + sodium [cytosol] + l-lysinium(1+) [extracellular space]
   Genes: Slc7a6 and Slc3a2

612. Amino Acid-Polyamine-Organocation (APC) TCDB:2.A.3.8.15
   l-tryptophan [cytosol] + l-lysinium(1+) [extracellular space] => l-lysinium(1+) [cytosol] + l-tryptophan [extracellular space]
   Genes: (Slc7a6 or Slc7a9) and Slc3a2

613. Y+LAT2 Utilized transport
   l-lysinium(1+) [cytosol] + sodium [extracellular space] + l-tyrosine [extracellular space] => l-tyrosine [cytosol] + sodium [cytosol] + l-lysinium(1+) [extracellular space]
   Genes: Slc7a6 and Slc3a2

614. Amino Acid-Polyamine-Organocation (APC) TCDB:2.A.3.8.15
   l-tyrosine [cytosol] + l-lysinium(1+) [extracellular space] => l-lysinium(1+) [cytosol] + l-tyrosine [extracellular space]
   Genes: (Slc7a6 or Slc7a9) and Slc3a2

615. Y+LAT2 Utilized transport
   l-lysinium(1+) [cytosol] + sodium [extracellular space] + l-proline [extracellular space] => l-proline [cytosol] + sodium [cytosol] + l-lysinium(1+) [extracellular space]
   Genes: Slc7a6 and Slc3a2

616. Amino Acid-Polyamine-Organocation (APC) TCDB:2.A.3.8.15
   l-leucine [cytosol] + l-lysinium(1+) [extracellular space] => l-lysinium(1+) [cytosol] + l-leucine [extracellular space]
   Genes: (Slc7a6 or Slc7a9) and Slc3a2

617. Y+LAT2 Utilized transport
   l-lysinium(1+) [cytosol] + sodium [extracellular space] + l-valine [extracellular space] => l-valine [cytosol] + sodium [cytosol] + l-lysinium(1+) [extracellular space]
   Genes: Slc7a6 and Slc3a2

618. Amino Acid-Polyamine-Organocation (APC) TCDB:2.A.3.8.15
   l-proline [cytosol] + l-lysinium(1+) [extracellular space] => l-lysinium(1+) [cytosol] + l-proline [extracellular space]
   Genes: (Slc7a6 or Slc7a9) and Slc3a2